One subsystem of agita_genomic (mishakula-group/Dechloromonas_agitata_GSM), a genome-scale metabolic model of an organism or community that the file does not name: 6 reactions and 5 genes.
The model file names no subsystems; reactions are grouped by the subsystem or pathway that their identifiers have in BiGG, VMH, KEGG or MetaCyc, so a group may be only a fragment of its pathway.

1. UTP phosphohydrolase, EC 3.6.1.15
   H2O-c0 + UTP-c0 → H+-c0 + Phosphate-c0 + UDP-c0  (cytosol)

2. ATP:dUMP phosphotransferase, EC 2.7.4.12, 2.7.4.13, 2.7.4.9
   ATP-c0 + dUMP-c0 + H+-c0 ⇌ ADP-c0 + dUDP-c0  (cytosol)
   Genes: NZ_KI912532_1_2754428_2753820

3. ATP:dIDP phosphotransferase, EC 2.7.4.6
   ATP-c0 + dIDP-c0 ⇌ ADP-c0 + dITP-c0  (cytosol)
   Genes: NZ_KI912532_1_2132336_2132755

4. ATP:sulfate adenylyltransferase, EC 2.7.7.4
   ATP-c0 + Sulfate-c0 ⇌ APS-c0 + PPi-c0  (cytosol)
   Genes: NZ_KI912532_1_2182752_2181505 and NZ_KI912532_1_2183699_2182773

5. dCDP nucleotidohydrolase, EC 3.6.1.9, 3.6.1.12, 3.6.1.65
   dCDP-c0 + H2O-c0 → dCMP-c0 + 2 H+-c0 + Phosphate-c0  (cytosol)
   Genes: NZ_KI912532_1_676148_675546

6. dCTP nucleotidohydrolase, EC 3.6.1.9, 3.6.1.12, 3.6.1.65
   dCTP-c0 + H2O-c0 → dCMP-c0 + 2 H+-c0 + PPi-c0  (cytosol)
   Genes: NZ_KI912532_1_676148_675546

Subsystem: Nucleotides